# One carbon pool by folate - Bacillus anthracis SVA11
KEGG pathway bans00670
Organism: Bacillus anthracis SVA11 (Prokaryotes > Bacteria > Bacilli > Bacillus)
The steps and any description are KEGG's general ones. This genome's genes are matched to them by orthology.
Class: Metabolism > Metabolism of cofactors and vitamins

C1-unit interconversion, prokaryotes (module M00140, complete in this genome):
1) Tetrahydrofolate <=> 5,10-Methylenetetrahydrofolate. 5,10-Methylenetetrahydrofolate + Glycine + H2O <=> Tetrahydrofolate + L-Serine (R00945, EC 2.1.2.1). Catalysed by glycine hydroxymethyltransferase: BAPAT_5330.
2) 5,10-Methylenetetrahydrofolate <=> 5,10-Methenyltetrahydrofolate. 5,10-Methylenetetrahydrofolate + NADP+ <=> 5,10-Methenyltetrahydrofolate + NADPH (R01220, EC 1.5.1.5). Catalysed by methylenetetrahydrofolate dehydrogenase (NADP+) / methenyltetrahydrofolate cyclohydrolase: BAPAT_4224.
3) 5,10-Methenyltetrahydrofolate <=> 10-Formyltetrahydrofolate. 5,10-Methenyltetrahydrofolate + H2O <=> 10-Formyltetrahydrofolate + H+ (R01655, EC 3.5.4.9). Catalysed by methylenetetrahydrofolate dehydrogenase (NADP+) / methenyltetrahydrofolate cyclohydrolase: BAPAT_4224.
4) 10-Formyltetrahydrofolate <=> Tetrahydrofolate. Tetrahydrofolate + Formate + ATP <=> ADP + Orthophosphate + 10-Formyltetrahydrofolate (R00943, EC 6.3.4.3). Catalysed by formate--tetrahydrofolate ligase: BAPAT_2014.

Further reactions:
  L-Cystathionine => L-Cysteine. L-Cystathionine + H2O <=> L-Cysteine + Ammonia + 2-Oxobutanoate (R01001, EC 4.4.1.1). Catalysed by cystathionine gamma-lyase / homocysteine desulfhydrase: BAPAT_4415.
  L-Methionine => S-Adenosyl-L-methionine. Orthophosphate + Diphosphate + S-Adenosyl-L-methionine <=> ATP + L-Methionine + H2O (R00177, EC 2.5.1.6). Catalysed by S-adenosylmethionine synthetase: BAPAT_4817.
  5-Methyltetrahydrofolate <=> Tetrahydrofolate. 5-Methyltetrahydrofolate + L-Homocysteine <=> Tetrahydrofolate + L-Methionine (R00946, EC 2.1.1.13). Catalysed by methionine synthase / methylenetetrahydrofolate reductase (NADH): BAPAT_4297.
  Tetrahydrofolate <=> 5,10-Methylenetetrahydrofolate. [Protein]-S8-aminomethyldihydrolipoyllysine + Tetrahydrofolate <=> Dihydrolipoylprotein + 5,10-Methylenetetrahydrofolate + Ammonia (R04125, EC 2.1.2.10). Catalysed by glycine cleavage system T protein (aminomethyltransferase): BAPAT_4268.
  5,10-Methylenetetrahydrofolate <=> Dihydrofolate. dUMP + 5,10-Methylenetetrahydrofolate <=> Dihydrofolate + dTMP (R02101, EC 2.1.1.45). Catalysed by thymidylate synthase: BAPAT_2138.
  Dihydrofolate <=> Tetrahydrofolate. Tetrahydrofolate + NAD+ <=> Dihydrofolate + NADH + H+ (R00936, EC 1.5.1.3). Catalysed by dihydrofolate reductase: BAPAT_2139.
  Dihydrofolate <=> Tetrahydrofolate. Tetrahydrofolate + NADP+ <=> Dihydrofolate + NADPH + H+ (R00939, EC 1.5.1.3). Catalysed by dihydrofolate reductase: BAPAT_2139.
  5,10-Methylenetetrahydrofolate <=> Tetrahydrofolate. 5,10-Methylenetetrahydrofolate + dUMP + NADPH + H+ <=> Tetrahydrofolate + dTMP + NADP+ (R06613, EC 2.1.1.148). Catalysed by thymidylate synthase (FAD): BAPAT_3646.
  5,10-Methylenetetrahydrofolate => 5-Methyltetrahydrofolate. 5-Methyltetrahydrofolate + NAD+ <=> 5,10-Methylenetetrahydrofolate + NADH + H+ (R07168, EC 1.5.1.54). Catalysed by methionine synthase / methylenetetrahydrofolate reductase (NADH): BAPAT_4297.
  5,10-Methenyltetrahydrofolate => Folinic acid. Folinic acid <=> 5,10-Methenyltetrahydrofolate + H2O (R02300, EC 2.1.2.10). Catalysed by glycine cleavage system T protein (aminomethyltransferase): BAPAT_4268.
  Folinic acid => 5,10-Methenyltetrahydrofolate. ATP + Folinic acid + H+ <=> ADP + Orthophosphate + 5,10-Methenyltetrahydrofolate (R02301, EC 6.3.3.2). Catalysed by 5-formyltetrahydrofolate cyclo-ligase: BAPAT_4307.
  5,10-Methenyltetrahydrofolate => Tetrahydrofolate. 5'-Phosphoribosylglycinamide + 5,10-Methenyltetrahydrofolate + H2O <=> 5'-Phosphoribosyl-N-formylglycinamide + Tetrahydrofolate (R04326, EC 2.1.2.2). Catalysed by phosphoribosylglycinamide formyltransferase 1: BAPAT_0275.
  10-Formyltetrahydrofolate <=> Tetrahydrofolate. 10-Formyltetrahydrofolate + 5'-Phosphoribosylglycinamide <=> Tetrahydrofolate + 5'-Phosphoribosyl-N-formylglycinamide (R04325, EC 2.1.2.2). Catalysed by phosphoribosylglycinamide formyltransferase 1: BAPAT_0275.
  10-Formyltetrahydrofolate <=> Tetrahydrofolate. 10-Formyltetrahydrofolate + 1-(5'-Phosphoribosyl)-5-amino-4-imidazolecarboxamide <=> Tetrahydrofolate + 1-(5'-Phosphoribosyl)-5-formamido-4-imidazolecarboxamide (R04560, EC 2.1.2.3). Catalysed by phosphoribosylaminoimidazolecarboxamide formyltransferase / IMP cyclohydrolase: BAPAT_0276.
  Folate => Tetrahydrofolate. Tetrahydrofolate + 2 NAD+ <=> Folate + 2 NADH + 2 H+ (R00937, EC 1.5.1.3). Catalysed by dihydrofolate reductase: BAPAT_2139.
  Folate => Tetrahydrofolate. Tetrahydrofolate + 2 NADP+ <=> Folate + 2 NADPH + 2 H+ (R00940, EC 1.5.1.3). Catalysed by dihydrofolate reductase: BAPAT_2139.
  Folate <=> Dihydrofolate. Dihydrofolate + NAD+ <=> Folate + NADH + H+ (R02235, EC 1.5.1.3). Catalysed by dihydrofolate reductase: BAPAT_2139.
  Folate <=> Dihydrofolate. Dihydrofolate + NADP+ <=> Folate + NADPH + H+ (R02236, EC 1.5.1.3). Catalysed by dihydrofolate reductase: BAPAT_2139.

Other genes on the map:
  BAPAT_4267: glycine dehydrogenase subunit 1 [K00282; EC 1.4.4.2]
  BAPAT_4266: glycine dehydrogenase subunit 2 [K00283; EC 1.4.4.2]
  BAPAT_2664: Acetoin dehydrogenase complex, dihydrolipoamide dehydrogenase component [K00382; EC 1.8.1.4]
  BAPAT_4010: dihydrolipoamide dehydrogenase [K00382; EC 1.8.1.4]
  BAPAT_4206: Dihydrolipoyl dehydrogenase [K00382; EC 1.8.1.4]
  BAPAT_5015: Glycine cleavage system H protein [K02437]

Modules complete in this genome:
  Tetrahydrofolate biosynthesis, GTP => THF (M00126)
  C1-unit interconversion, prokaryotes (M00140)
  Glycine cleavage system (M00621)
